Steroid biosynthesis in Streptomyces avermitilis (strain ATCC 31267 / DSM 46492 / JCM 5070 / NCIMB 12804 / NRRL 8165 / MA-4680)
Subsystem of Path2Models BMID000000141877, a genome-scale metabolic model of Streptomyces avermitilis (strain ATCC 31267 / DSM 46492 / JCM 5070 / NCIMB 12804 / NRRL 8165 / MA-4680). It holds 2 reactions and 2 genes.
The model assigns no subsystems; reactions are grouped by the KEGG pathway of their KEGG reaction, so a group may be only a fragment of its pathway. Arrows are two-way because the pipeline did not curate directions.

reaction | equation | compartment | EC | gene rule | PMID
MNXR59177_i: farnesyl-diphosphate:farnesyl-diphosphate farnesyltransferase | 2 Farnesyl diphosphate <-> diphosphate(3-) + presqualene diphosphate | intracellular | 2.5.1.-, 2.5.1.103, 2.5.1.21, 2.5.1.96 | MetaCyc_GJU1_1664_MONOMER or MetaCyc_GJU1_1665_MONOMER | -
MNXR8602_i: presqualene-diphosphate diphosphate-lyase (reducing, squalene-forming) | H(+) + presqualene diphosphate + NADPH <-> diphosphate(3-) + squalene + NADP(+) | intracellular | 1.3.1.-, 1.3.1.96, 2.5.1.21 | MetaCyc_GJU1_1664_MONOMER or MetaCyc_GJU1_1665_MONOMER | -

Genes: MetaCyc_GJU1_1664_MONOMER, MetaCyc_GJU1_1665_MONOMER